Metabolic pathways - Vibrio neptunius (part 7 of 7)
KEGG pathway vnp01100
Organism: Vibrio neptunius (Prokaryotes > Bacteria > other Gammaproteobacteria > Vibrio)
Derived from the reference map by orthology, which does not show that the pathway is active here.
Only part of this genome's gene assignments is listed here.

## Further reactions
3,4-Dihydroxymandelaldehyde <=> 3,4-Dihydroxyphenylethyleneglycol. 3,4-Dihydroxyphenylethyleneglycol + NAD+ <=> 3,4-Dihydroxymandelaldehyde + NADH + H+ (R04880, EC 1.1.1.1). Catalysed by S-(hydroxymethyl)glutathione dehydrogenase / alcohol dehydrogenase: KW548_23005; acetaldehyde dehydrogenase / alcohol dehydrogenase: adhE; alcohol dehydrogenase: yiaY (KW548_17420).
Creatinine <=> N-Methylhydantoin. Creatinine + H2O <=> N-Methylhydantoin + Ammonia (R02922, EC 3.5.4.21). Catalysed by cytosine/creatinine deaminase: KW548_17895.
L-Glutamate 5-semialdehyde <=> L-Glutamate. L-Glutamate 5-semialdehyde + NAD+ + H2O <=> L-Glutamate + NADH + H+ (R00245, EC 1.2.1.88). Catalysed by RHH-type transcriptional regulator, proline utilization regulon repressor / proline dehydrogenase / delta 1-pyrroline-5-carboxylate dehydrogenase: putA.
Raffinose <=> Sucrose. Raffinose + H2O <=> D-Galactose + Sucrose (R01103, EC 3.2.1.22). Catalysed by alpha-galactosidase: KW548_07610.
Raffinose <=> Melibiose. Raffinose + H2O <=> Melibiose + D-Fructose (R02410, EC 3.2.1.26). Catalysed by beta-fructofuranosidase: KW548_08755.
Melibiose <=> D-Glucose. Melibiose + H2O <=> D-Galactose + D-Glucose (R01101, EC 3.2.1.22). Catalysed by alpha-galactosidase: KW548_07610.
Stachyose <=> D-Gal alpha 1->6D-Gal alpha 1->6D-Glucose. Stachyose + H2O <=> D-Gal alpha 1->6D-Gal alpha 1->6D-Glucose + D-Fructose (R03635, EC 3.2.1.26). Catalysed by beta-fructofuranosidase: KW548_08755.
D-Gal alpha 1->6D-Gal alpha 1->6D-Glucose <=> D-Galactose. D-Gal alpha 1->6D-Gal alpha 1->6D-Glucose + H2O <=> D-Galactose + Melibiose (R05549, EC 3.2.1.22). Catalysed by alpha-galactosidase: KW548_07610.
Raffinose <=> Stachyose. Stachyose + H2O <=> Raffinose + D-Galactose (R03634, EC 3.2.1.22). Catalysed by alpha-galactosidase: KW548_07610.
sn-Glycerol 3-phosphate <=> Glycerone phosphate. sn-Glycerol 3-phosphate + NAD+ <=> Glycerone phosphate + NADH + H+ (R00842, EC 1.1.1.94). Catalysed by glycerol-3-phosphate dehydrogenase (NAD(P)+): gpsA (KW548_00870).
sn-Glycerol 3-phosphate <=> Glycerone phosphate. sn-Glycerol 3-phosphate + NADP+ <=> Glycerone phosphate + NADPH + H+ (R00844, EC 1.1.1.94). Catalysed by glycerol-3-phosphate dehydrogenase (NAD(P)+): gpsA.
sn-Glycerol 3-phosphate <=> Glycerol. ATP + Glycerol <=> ADP + sn-Glycerol 3-phosphate (R00847, EC 2.7.1.30). Catalysed by glycerol kinase: glpK (KW548_23915).
sn-Glycerol 3-phosphate <=> Glycerone phosphate. sn-Glycerol 3-phosphate + FAD <=> Glycerone phosphate + FADH2 (R00848, EC 1.1.5.3). Catalysed by glycerol-3-phosphate dehydrogenase: glpA (KW548_23905), glpD (KW548_23960); glycerol-3-phosphate dehydrogenase subunit B: glpB (KW548_23900); glycerol-3-phosphate dehydrogenase subunit C: glpC (KW548_23895).
sn-Glycerol 3-phosphate <=> 1-Acyl-sn-glycerol 3-phosphate. Acyl phosphate + sn-Glycerol 3-phosphate <=> 1-Acyl-sn-glycerol 3-phosphate + Orthophosphate (R12241, EC 2.3.1.275). Catalysed by acyl phosphate:glycerol-3-phosphate acyltransferase: plsY (KW548_04235).
1,2-Diacyl-sn-glycerol <=> Phosphatidate. ATP + 1,2-Diacyl-sn-glycerol <=> ADP + Phosphatidate (R02240, EC 2.7.1.107). Catalysed by diacylglycerol kinase (ATP): KW548_02880.
N-Acetyl-D-glucosamine 6-phosphate <=> D-Glucosamine 6-phosphate. N-Acetyl-D-glucosamine 6-phosphate + H2O <=> D-Glucosamine 6-phosphate + Acetate (R02059, EC 3.5.1.25). Catalysed by N-acetylglucosamine-6-phosphate deacetylase: nagA (KW548_14740).
N-Acetyl-D-glucosamine 6-phosphate <=> N-Acetylmuramic acid 6-phosphate. (R)-Lactate + N-Acetyl-D-glucosamine 6-phosphate <=> N-Acetylmuramic acid 6-phosphate + H2O (R08555, EC 4.2.1.126). Catalysed by N-acetylmuramic acid 6-phosphate etherase: murQ (KW548_15635).
Lactosylceramide <=> Globotriaosylceramide. H2O + Globotriaosylceramide <=> D-Galactose + Lactosylceramide (R05961, EC 3.2.1.22). Catalysed by alpha-galactosidase: KW548_07610.
Globotriaosylceramide <=> Globoside. H2O + Globoside <=> N-Acetyl-D-galactosamine + Globotriaosylceramide (R05963, EC 3.2.1.52). Catalysed by hexosaminidase: KW548_04540, KW548_14765.
GM3 <=> GM2. GM2 + H2O <=> GM3 + N-Acetyl-D-galactosamine (R06004, EC 3.2.1.52). Catalysed by hexosaminidase: KW548_04540, KW548_14765.
CDP-diacylglycerol <=> Phosphatidylglycerophosphate. CDP-diacylglycerol + sn-Glycerol 3-phosphate <=> CMP + Phosphatidylglycerophosphate (R01801, EC 2.7.8.5). Catalysed by CDP-diacylglycerol---glycerol-3-phosphate 3-phosphatidyltransferase: pgsA (KW548_08645).
Phosphatidylglycerophosphate <=> Phosphatidylglycerol. Phosphatidylglycerophosphate + H2O <=> Phosphatidylglycerol + Orthophosphate (R02029, EC 3.1.3.27). Catalysed by phosphatidylglycerophosphatase A: pgpA (KW548_05365).
Cardiolipin <=> Phosphatidylglycerol. 2 Phosphatidylglycerol <=> Cardiolipin + Glycerol (R07390, EC 2.7.8.-). Catalysed by cardiolipin synthase A/B: cls (KW548_08495).
D-Glucose 6-phosphate <=> D-Fructose 6-phosphate (R00771, EC 5.3.1.9). Catalysed by glucose-6-phosphate isomerase: pgi.
Lactosylceramide sulfate <=> Gangliotriaosylceramide-II3 sulfate. Gangliotriaosylceramide-II3 sulfate + H2O <=> Lactosylceramide sulfate + N-Acetyl-D-galactosamine (R12963, EC 3.2.1.52). Catalysed by hexosaminidase: KW548_04540, KW548_14765.
Glutathione <=> Cys-Gly. Glutathione + H2O <=> Cys-Gly + L-Glutamate (R00494, EC 3.4.19.13). Catalysed by gamma-glutamyltranspeptidase / glutathione hydrolase: ggt (KW548_02550).
Cys-Gly <=> Glycine + L-Cysteine. Cys-Gly + H2O <=> L-Cysteine + Glycine (R00899, EC 3.4.11.1, 3.4.11.2, 3.4.11.23, 3.4.13.-). Catalysed by leucyl aminopeptidase: pepA (KW548_16365); aminopeptidase N: pepN (KW548_10705); dipeptidase D: KW548_05295; PepB aminopeptidase: pepB (KW548_15440).
Glutathione <=> (5-L-Glutamyl)-L-amino acid. Glutathione + L-Amino acid <=> Cys-Gly + (5-L-Glutamyl)-L-amino acid (R01262, EC 2.3.2.2). Catalysed by gamma-glutamyltranspeptidase / glutathione hydrolase: ggt.
Glutathione <=> R-S-Glutathione. RX + Glutathione <=> Halide + R-S-Glutathione (R03522, EC 2.5.1.18). Catalysed by glutathione S-transferase: KW548_11505, KW548_21805, KW548_22825.
R-S-Glutathione <=> R-S-Cysteinylglycine. R-S-Glutathione + H2O <=> R-S-Cysteinylglycine + L-Glutamate (R03916, EC 2.3.2.2). Catalysed by gamma-glutamyltranspeptidase / glutathione hydrolase: ggt.
R-S-Cysteinylglycine <=> S-Substituted L-cysteine. R-S-Cysteinylglycine + H2O <=> S-Substituted L-cysteine + Glycine (R04951, EC 3.4.11.1, 3.4.11.2, 3.4.11.23, 3.4.13.-). Catalysed by leucyl aminopeptidase: pepA; aminopeptidase N: pepN; dipeptidase D: KW548_05295; PepB aminopeptidase: pepB.
Glutathione disulfide <=> Glutathione. 2 Glutathione + NADP+ <=> Glutathione disulfide + NADPH + H+ (R00115, EC 1.8.1.7). Catalysed by glutathione reductase (NADPH): gorA (KW548_02510).
Glutathione disulfide <=> Glutathione. 2 Glutathione + ROOH <=> Glutathione disulfide + H2O + ROH (R12578, EC 1.11.1.27). Catalysed by glutathione-dependent peroxiredoxin: KW548_03055; glutaredoxin/glutathione-dependent peroxiredoxin: KW548_20075.
Nitroalkane <=> Nitrite. Ethylnitronate + Oxygen + Reduced FMN <=> Acetaldehyde + Nitrite + FMN + H2O (R00025, EC 1.13.12.16). Catalysed by nitronate monooxygenase: KW548_22940.
Peptide <=> L-Proline. Peptide + H2O <=> L-Proline + Peptide (R00135, EC 3.4.11.5). Catalysed by proline iminopeptidase: KW548_20160.
Pyridoxal <=> Pyridoxal phosphate. Pyridoxal phosphate + H2O <=> Pyridoxal + Orthophosphate (R00173, EC 3.1.3.74). Catalysed by sugar-phosphatase / pyridoxal phosphatase: KW548_02745.
4-Hydroxy-2-oxoglutarate <=> Glyoxylate. 4-Hydroxy-2-oxoglutarate <=> Pyruvate + Glyoxylate (R00470, EC 4.1.3.42). Catalysed by 2-dehydro-3-deoxyphosphogluconate aldolase / (4S)-4-hydroxy-2-oxoglutarate aldolase: KW548_24440.
L-Asparagine <=> L-Aspartate. L-Asparagine + H2O <=> L-Aspartate + Ammonia (R00485, EC 3.5.1.1). Catalysed by L-asparaginase: KW548_11525, ansA (KW548_13790).
L-Asparagine <=> L-Aspartate. ATP + L-Aspartate + L-Glutamine + H2O <=> AMP + Diphosphate + L-Asparagine + L-Glutamate (R00578, EC 6.3.5.4). Catalysed by asparagine synthase (glutamine-hydrolysing): asnB (KW548_14755).
ITP <=> IDP. ITP + H2O <=> IDP + Orthophosphate (R00719, EC 3.6.1.73). Catalysed by inosine/xanthosine triphosphatase: yjjX (KW548_15575).
ITP <=> IMP. ITP + H2O <=> IMP + Diphosphate (R00720, EC 3.6.1.66). Catalysed by XTP/dITP diphosphohydrolase: KW548_03955; nucleoside triphosphate diphosphatase: mazG.
ITP <=> IDP. ATP + IDP <=> ADP + ITP (R00722, EC 2.7.4.6). Catalysed by nucleoside-diphosphate kinase: ndk.
Ethanol <=> Acetaldehyde. Ethanol + NAD+ <=> Acetaldehyde + NADH + H+ (R00754, EC 1.1.1.1). Catalysed by S-(hydroxymethyl)glutathione dehydrogenase / alcohol dehydrogenase: KW548_23005; acetaldehyde dehydrogenase / alcohol dehydrogenase: adhE; alcohol dehydrogenase: yiaY.
D-Ribose <=> D-Ribose 5-phosphate. ATP + D-Ribose <=> ADP + D-Ribose 5-phosphate (R01051, EC 2.7.1.15). Catalysed by ribokinase: rbsK (KW548_18095).
ADP-ribose <=> D-Ribose 5-phosphate. ADP-ribose + H2O <=> AMP + D-Ribose 5-phosphate (R01054, EC 3.6.1.13, 3.6.1.-). Catalysed by ADP-ribose diphosphatase: nudF (KW548_04830), KW548_17270; ADP compounds hydrolase: nudE (KW548_01500).
Butanal <=> Butanoyl-CoA. Butanal + CoA + NAD+ <=> Butanoyl-CoA + NADH + H+ (R01172, EC 1.2.1.10). Catalysed by acetaldehyde dehydrogenase / alcohol dehydrogenase: adhE.
O-Acetyl-L-homoserine <=> L-Homocysteine. O-Acetyl-L-homoserine + Hydrogen sulfide <=> L-Homocysteine + Acetate (R01287, EC 2.5.1.49). Catalysed by O-acetylhomoserine (thiol)-lyase: KW548_14975.
5-Methylcytosine <=> Thymine. 5-Methylcytosine + H2O <=> Thymine + Ammonia (R01411, EC 3.5.4.1). Catalysed by cytosine/creatinine deaminase: KW548_17895.
Cob(I)alamin <=> Cobamide coenzyme. ATP + Cob(I)alamin <=> Triphosphate + Cobamide coenzyme (R01492, EC 2.5.1.17). Catalysed by cob(I)alamin adenosyltransferase: cobO.
Deoxycytidine <=> dCMP. dCMP + H2O <=> Deoxycytidine + Orthophosphate (R01664, EC 3.1.3.5, 3.1.3.89, 3.1.3.-). Catalysed by 5'-nucleotidase: KW548_24125; 5'/3'-nucleotidase: surE; 5'-deoxynucleotidase: yfbR; pyrimidine 5'-nucleotidase: KW548_22250; 5'-nucleotidase / UDP-sugar diphosphatase: ushA.
Pyridoxal <=> Pyridoxamine. Pyridoxamine + H2O + Oxygen <=> Pyridoxal + Ammonia + Hydrogen peroxide (R01710, EC 1.4.3.5). Catalysed by pyridoxamine 5'-phosphate oxidase: pdxH.
Pyridoxal <=> Pyridoxine. Pyridoxine + Oxygen <=> Pyridoxal + Hydrogen peroxide (R01711, EC 1.4.3.5). Catalysed by pyridoxamine 5'-phosphate oxidase: pdxH.
(R)-S-Lactoylglutathione <=> (R)-Lactate. (R)-S-Lactoylglutathione + H2O <=> Glutathione + (R)-Lactate (R01736, EC 3.1.2.6). Catalysed by hydroxyacylglutathione hydrolase: gloB (KW548_05500), KW548_12120.
O-Acetyl-L-homoserine <=> L-Homoserine. Acetyl-CoA + L-Homoserine <=> CoA + O-Acetyl-L-homoserine (R01776, EC 2.3.1.31). Catalysed by homoserine O-succinyltransferase/O-acetyltransferase: metA.
O-Acetyl-L-homoserine <=> L-Homocysteine. O-Acetyl-L-homoserine + Thiosulfate + Thioredoxin + H+ <=> L-Homocysteine + Sulfite + Thioredoxin disulfide + Acetate (R02026). Catalysed by cystathionine gamma-synthase: KW548_00990; O-acetylhomoserine (thiol)-lyase: KW548_14975.
Nicotinamide-beta-riboside <=> Nicotinamide. Nicotinamide-beta-riboside + Orthophosphate <=> Nicotinamide + alpha-D-Ribose 1-phosphate (R02294, EC 2.4.2.1). Catalysed by purine-nucleoside phosphorylase: deoD.
Nicotinamide-beta-riboside <=> Nicotinamide D-ribonucleotide. Nicotinamide D-ribonucleotide + H2O <=> Nicotinamide-beta-riboside + Orthophosphate (R02323, EC 3.1.3.5). Catalysed by 5'-nucleotidase: KW548_24125; 5'/3'-nucleotidase: surE; 5'-nucleotidase / UDP-sugar diphosphatase: ushA.
Nicotinamide D-ribonucleotide <=> NAD+. NAD+ + H2O <=> AMP + Nicotinamide D-ribonucleotide (R00103, EC 3.6.1.22, 3.6.1.9). Catalysed by NAD+ diphosphatase: nudC; nucleoside triphosphate diphosphatase: mazG.
Nicotinamide D-ribonucleotide <=> NAD+. ATP + Nicotinamide D-ribonucleotide <=> Diphosphate + NAD+ (R00137, EC 2.7.7.18). Catalysed by nicotinate-nucleotide adenylyltransferase: KW548_22420.
Nicotinamide D-ribonucleotide <=> Nicotinate D-ribonucleotide. Nicotinamide D-ribonucleotide + H2O <=> Nicotinate D-ribonucleotide + Ammonia (R02322, EC 3.5.1.42). Catalysed by nicotinamide-nucleotide amidase: pncC (KW548_16320).
Deoxycytidine <=> Deoxyuridine. Deoxycytidine + H2O <=> Deoxyuridine + Ammonia (R02485, EC 3.5.4.5). Catalysed by cytidine deaminase: cdd.
Deoxyuridine <=> dUMP. ATP + Deoxyuridine <=> ADP + dUMP (R02099, EC 2.7.1.21). Catalysed by thymidine kinase: KW548_07385.
Deoxyuridine <=> dUMP. dUMP + H2O <=> Deoxyuridine + Orthophosphate (R02102, EC 3.1.3.5, 3.1.3.89, 3.1.3.-). Catalysed by 5'-nucleotidase: KW548_24125; 5'/3'-nucleotidase: surE; 5'-deoxynucleotidase: yfbR; pyrimidine 5'-nucleotidase: KW548_22250; 5'-nucleotidase / UDP-sugar diphosphatase: ushA.
Deoxyuridine <=> Uracil. Deoxyuridine + Orthophosphate <=> Uracil + 2-Deoxy-D-ribose 1-phosphate (R02484, EC 2.4.2.3, 2.4.2.4, 2.4.2.1). Catalysed by uridine phosphorylase: udp; thymidine phosphorylase: deoA; purine-nucleoside phosphorylase: deoD.
(R)-S-Lactoylglutathione <=> Methylglyoxal. (R)-S-Lactoylglutathione <=> Glutathione + Methylglyoxal (R02530, EC 4.4.1.5). Catalysed by lactoylglutathione lyase: gloA (KW548_06515), KW548_07300, KW548_22795.
beta-D-Fructose 6-phosphate <=> alpha-D-Glucose 6-phosphate. alpha-D-Glucose 6-phosphate <=> beta-D-Fructose 6-phosphate (R02740, EC 5.3.1.9). Catalysed by glucose-6-phosphate isomerase: pgi.
2-Deoxy-D-ribose 1-phosphate <=> 2-Deoxy-D-ribose 5-phosphate (R02749, EC 5.4.2.7). Catalysed by phosphopentomutase: KW548_05115.
2-Deoxy-D-ribose 5-phosphate <=> D-Glyceraldehyde 3-phosphate. 2-Deoxy-D-ribose 5-phosphate <=> D-Glyceraldehyde 3-phosphate + Acetaldehyde (R01066, EC 4.1.2.4). Catalysed by deoxyribose-phosphate aldolase: deoC (KW548_05105).
2-Deoxy-D-ribose 5-phosphate <=> Deoxyribose. 2-Deoxy-D-ribose 5-phosphate + ADP <=> Deoxyribose + ATP (R02750, EC 2.7.1.15). Catalysed by ribokinase: rbsK.
3-Oxoacyl-[acyl-carrier protein] <=> (3R)-3-Hydroxyacyl-[acyl-carrier protein]. (3R)-3-Hydroxyacyl-[acyl-carrier protein] + NADP+ <=> 3-Oxoacyl-[acyl-carrier protein] + NADPH + H+ (R02767, EC 1.1.1.100). Catalysed by 3-oxoacyl-[acyl-carrier protein] reductase: fabG, KW548_16730.
(3R)-3-Hydroxyacyl-[acyl-carrier protein] <=> trans-2,3-Dehydroacyl-[acyl-carrier protein]. (3R)-3-Hydroxyacyl-[acyl-carrier protein] <=> trans-2,3-Dehydroacyl-[acyl-carrier protein] + H2O (R10208, EC 4.2.1.59). Catalysed by 3-hydroxyacyl-[acyl-carrier protein] dehydratase / trans-2-decenoyl-[acyl-carrier protein] isomerase: fabA; 3-hydroxyacyl-[acyl-carrier-protein] dehydratase: fabZ.
UDP-N-acetylmuramoyl-L-alanine <=> UDP-N-acetylmuramoyl-L-alanyl-D-glutamate. ATP + UDP-N-acetylmuramoyl-L-alanine + D-Glutamate <=> ADP + Orthophosphate + UDP-N-acetylmuramoyl-L-alanyl-D-glutamate (R02783, EC 6.3.2.9). Catalysed by UDP-N-acetylmuramoylalanine--D-glutamate ligase: murD (KW548_04980).
UDP-N-acetylmuramoyl-L-alanyl-gamma-D-glutamyl-L-lysine <=> UDPMurNAc(oyl-L-Ala-D-gamma-Glu-L-Lys-D-Ala-D-Ala). ATP + UDP-N-acetylmuramoyl-L-alanyl-gamma-D-glutamyl-L-lysine + D-Alanyl-D-alanine <=> ADP + Orthophosphate + UDPMurNAc(oyl-L-Ala-D-gamma-Glu-L-Lys-D-Ala-D-Ala) (R04573, EC 6.3.2.10). Catalysed by UDP-N-acetylmuramoyl-tripeptide--D-alanyl-D-alanine ligase: murF.
UDPMurNAc(oyl-L-Ala-D-gamma-Glu-L-Lys-D-Ala-D-Ala) <=> MurAc(oyl-L-Ala-D-gamma-Glu-L-Lys-D-Ala-D-Ala)-diphospho-undecaprenol. UDPMurNAc(oyl-L-Ala-D-gamma-Glu-L-Lys-D-Ala-D-Ala) + di-trans,poly-cis-Undecaprenyl phosphate <=> UMP + MurAc(oyl-L-Ala-D-gamma-Glu-L-Lys-D-Ala-D-Ala)-diphospho-undecaprenol (R05629, EC 2.7.8.13). Catalysed by phospho-N-acetylmuramoyl-pentapeptide-transferase: mraY.
MurAc(oyl-L-Ala-D-gamma-Glu-L-Lys-D-Ala-D-Ala)-diphospho-undecaprenol <=> Undecaprenyl-diphospho-N-acetylmuramoyl-(N-acetylglucosamine)-L-alanyl-gamma-D-glutamyl-L-lysyl-D-alanyl-D-alanine. MurAc(oyl-L-Ala-D-gamma-Glu-L-Lys-D-Ala-D-Ala)-diphospho-undecaprenol + UDP-N-acetyl-alpha-D-glucosamine <=> Undecaprenyl-diphospho-N-acetylmuramoyl-(N-acetylglucosamine)-L-alanyl-gamma-D-glutamyl-L-lysyl-D-alanyl-D-alanine + UDP (R05662, EC 2.4.1.227). Catalysed by UDP-N-acetylglucosamine--N-acetylmuramyl-(pentapeptide) pyrophosphoryl-undecaprenol N-acetylglucosamine transferase: murG.
XTP <=> Xanthosine 5'-phosphate. XTP + H2O <=> Xanthosine 5'-phosphate + Diphosphate (R02720, EC 3.6.1.66). Catalysed by XTP/dITP diphosphohydrolase: KW548_03955.
Pantetheine <=> Pantetheine 4'-phosphate. ATP + Pantetheine <=> ADP + Pantetheine 4'-phosphate (R02971, EC 2.7.1.33). Catalysed by type I pantothenate kinase: coaA.
UDP-N-acetylmuramoyl-L-alanine <=> UDP-N-acetylmuramate. ATP + UDP-N-acetylmuramate + L-Alanine <=> ADP + Orthophosphate + UDP-N-acetylmuramoyl-L-alanine (R03193, EC 6.3.2.8). Catalysed by UDP-N-acetylmuramate--alanine ligase: murC (KW548_04995).
O-Acetyl-L-homoserine <=> L-Cystathionine. O-Acetyl-L-homoserine + L-Cysteine <=> L-Cystathionine + Acetate (R03217, EC 2.5.1.48). Catalysed by cystathionine gamma-synthase: KW548_00990.
2',3'-Cyclic AMP <=> 3'-AMP. 2',3'-Cyclic AMP + H2O <=> 3'-AMP (R03537, EC 3.1.4.16). Catalysed by 2',3'-cyclic-nucleotide 2'-phosphodiesterase / 3'-nucleotidase: cpdB (KW548_03630).
3'-AMP <=> Adenosine. 3'-AMP + H2O <=> Adenosine + Orthophosphate (R01562, EC 3.1.3.6). Catalysed by 2',3'-cyclic-nucleotide 2'-phosphodiesterase / 3'-nucleotidase: cpdB; 5'/3'-nucleotidase: surE.
2',3'-Cyclic UMP <=> 3'-UMP. 2',3'-Cyclic UMP + H2O <=> 3'-UMP (R03538, EC 3.1.4.16). Catalysed by 2',3'-cyclic-nucleotide 2'-phosphodiesterase / 3'-nucleotidase: cpdB.
3'-UMP <=> Uridine. 3'-UMP + H2O <=> Uridine + Orthophosphate (R01877, EC 3.1.3.6). Catalysed by 2',3'-cyclic-nucleotide 2'-phosphodiesterase / 3'-nucleotidase: cpdB; 5'/3'-nucleotidase: surE.
Carbamate <=> Carbamoyl phosphate. ATP + Carbamate <=> ADP + Carbamoyl phosphate (R01395, EC 2.7.2.2, 6.3.5.5). Catalysed by carbamate kinase: arcC; carbamoyl-phosphate synthase small subunit: carA.
Glutaminyl-tRNA <=> L-Glutamine. ATP + L-Glutamine + tRNA(Gln) <=> AMP + Diphosphate + Glutaminyl-tRNA (R03652, EC 6.1.1.18). Catalysed by glutaminyl-tRNA synthetase: glnS (KW548_14730).
Phylloquinone <=> Phylloquinol. Phylloquinone + NADH + H+ <=> Phylloquinol + NAD+ (R03816, EC 1.6.5.2). Catalysed by NAD(P)H dehydrogenase (quinone): wrbA.
2',3'-Cyclic CMP <=> 3'-CMP. 2',3'-Cyclic CMP + H2O <=> 3'-CMP (R03929, EC 3.1.4.16). Catalysed by 2',3'-cyclic-nucleotide 2'-phosphodiesterase / 3'-nucleotidase: cpdB.
3'-CMP <=> Cytidine. 3'-CMP + H2O <=> Cytidine + Orthophosphate (R02370, EC 3.1.3.6). Catalysed by 2',3'-cyclic-nucleotide 2'-phosphodiesterase / 3'-nucleotidase: cpdB; 5'/3'-nucleotidase: surE.
3-Hydroxyisovaleryl-CoA <=> 3-Methylcrotonyl-CoA. 3-Hydroxyisovaleryl-CoA <=> 3-Methylcrotonyl-CoA + H2O (R04137, EC 4.2.1.17). Catalysed by 3-hydroxyacyl-CoA dehydrogenase / enoyl-CoA hydratase / 3-hydroxybutyryl-CoA epimerase: fadJ; 3-hydroxyacyl-CoA dehydrogenase / enoyl-CoA hydratase / 3-hydroxybutyryl-CoA epimerase / enoyl-CoA isomerase: fadB.
Globoside <=> alpha-D-Galactosyl-(1->4)-beta-D-galactosyl-(1->4)-beta-D-glucosyl-(1<->1)-ceramide. alpha-D-Galactosyl-(1->4)-beta-D-galactosyl-(1->4)-beta-D-glucosyl-(1<->1)-ceramide + N-Acetyl-D-galactosamine <=> Globoside + H2O (R04184, EC 3.2.1.52). Catalysed by hexosaminidase: KW548_04540, KW548_14765.
alpha-D-Galactosyl-(1->4)-beta-D-galactosyl-(1->4)-beta-D-glucosyl-(1<->1)-ceramide <=> Lactosylceramide. alpha-D-Galactosyl-(1->4)-beta-D-galactosyl-(1->4)-beta-D-glucosyl-(1<->1)-ceramide + H2O <=> D-Galactose + Lactosylceramide (R03618, EC 3.2.1.22). Catalysed by alpha-galactosidase: KW548_07610.
(2S,3S)-3-Hydroxy-2-methylbutanoyl-CoA <=> 2-Methylacetoacetyl-CoA. (2S,3S)-3-Hydroxy-2-methylbutanoyl-CoA + NAD+ <=> 2-Methylacetoacetyl-CoA + NADH + H+ (R04203, EC 1.1.1.35). Catalysed by 3-hydroxyacyl-CoA dehydrogenase / enoyl-CoA hydratase / 3-hydroxybutyryl-CoA epimerase: fadJ; 3-hydroxyacyl-CoA dehydrogenase / enoyl-CoA hydratase / 3-hydroxybutyryl-CoA epimerase / enoyl-CoA isomerase: fadB.
(2S,3S)-3-Hydroxy-2-methylbutanoyl-CoA <=> 2-Methylbut-2-enoyl-CoA. (2S,3S)-3-Hydroxy-2-methylbutanoyl-CoA <=> 2-Methylbut-2-enoyl-CoA + H2O (R04204, EC 4.2.1.17). Catalysed by 3-hydroxyacyl-CoA dehydrogenase / enoyl-CoA hydratase / 3-hydroxybutyryl-CoA epimerase: fadJ; 3-hydroxyacyl-CoA dehydrogenase / enoyl-CoA hydratase / 3-hydroxybutyryl-CoA epimerase / enoyl-CoA isomerase: fadB.
N-Acetyl-D-galactosaminyl-(N-acetylneuraminyl)-D-galactosyl-D-glucosylceramide <=> GM3. N-Acetyl-D-galactosaminyl-(N-acetylneuraminyl)-D-galactosyl-D-glucosylceramide + H2O <=> GM3 + N-Acetyl-D-galactosamine (R04586, EC 3.2.1.52). Catalysed by hexosaminidase: KW548_04540, KW548_14765.
L-Selenocysteine <=> L-Selenocystathionine. O-Phosphorylhomoserine + L-Selenocysteine <=> L-Selenocystathionine + Orthophosphate (R04944, EC 2.5.1.48). Catalysed by cystathionine gamma-synthase: KW548_00990.
L-Selenocystathionine <=> Selenohomocysteine. L-Selenocystathionine + H2O <=> Selenohomocysteine + Ammonia + Pyruvate (R04941, EC 4.4.1.13). Catalysed by cysteine-S-conjugate beta-lyase: KW548_08490.
Selenohomocysteine <=> L-Selenomethionine. Selenohomocysteine + 5-Methyltetrahydropteroyltri-L-glutamate <=> L-Selenomethionine + Tetrahydropteroyltri-L-glutamate (R09365, EC 2.1.1.14). Catalysed by 5-methyltetrahydropteroyltriglutamate--homocysteine methyltransferase: metE, KW548_19880.
L-Selenomethionine <=> Selenomethionyl-tRNA(Met). ATP + L-Selenomethionine + tRNA(Met) <=> AMP + Diphosphate + Selenomethionyl-tRNA(Met) (R04773, EC 6.1.1.10). Catalysed by methionyl-tRNA synthetase: metG (KW548_07000), metG (KW548_12175).
L-Selenocysteine <=> L-Selenocystathionine. O-Succinyl-L-homoserine + L-Selenocysteine <=> L-Selenocystathionine + Succinate (R04946, EC 2.5.1.48). Catalysed by cystathionine gamma-synthase: KW548_00990.
GA2 <=> Lactosylceramide. GA2 + H2O <=> Lactosylceramide + N-Acetyl-D-galactosamine (R03492, EC 3.2.1.52). Catalysed by hexosaminidase: KW548_04540, KW548_14765.
2',3'-Cyclic GMP <=> Guanosine 3'-phosphate. 2',3'-Cyclic GMP + H2O <=> Guanosine 3'-phosphate (R05135, EC 3.1.4.16). Catalysed by 2',3'-cyclic-nucleotide 2'-phosphodiesterase / 3'-nucleotidase: cpdB.
Guanosine 3'-phosphate <=> Guanosine. Guanosine 3'-phosphate + H2O <=> Guanosine + Orthophosphate (R02148, EC 3.1.3.6). Catalysed by 2',3'-cyclic-nucleotide 2'-phosphodiesterase / 3'-nucleotidase: cpdB; 5'/3'-nucleotidase: surE.
trans-3-Chloroallyl aldehyde <=> trans-3-Chloro-2-propene-1-ol. trans-3-Chloro-2-propene-1-ol + NAD+ <=> trans-3-Chloroallyl aldehyde + NADH + H+ (R05233, EC 1.1.1.1). Catalysed by S-(hydroxymethyl)glutathione dehydrogenase / alcohol dehydrogenase: KW548_23005; acetaldehyde dehydrogenase / alcohol dehydrogenase: adhE; alcohol dehydrogenase: yiaY.
cis-3-Chloroallyl aldehyde <=> cis-3-Chloro-2-propene-1-ol. cis-3-Chloro-2-propene-1-ol + NAD+ <=> cis-3-Chloroallyl aldehyde + NADH + H+ (R05234, EC 1.1.1.1). Catalysed by S-(hydroxymethyl)glutathione dehydrogenase / alcohol dehydrogenase: KW548_23005; acetaldehyde dehydrogenase / alcohol dehydrogenase: adhE; alcohol dehydrogenase: yiaY.
Reduced riboflavin <=> Riboflavin. Reduced riboflavin + NADP+ <=> Riboflavin + NADPH + H+ (R05707, EC 1.5.1.41). Catalysed by NAD(P)H-flavin reductase: fre.
L-Allothreonine <=> Glycine. L-Allothreonine <=> Glycine + Acetaldehyde (R06171, EC 4.1.2.48). Catalysed by threonine aldolase: ltaE.
Reduced riboflavin <=> Riboflavin. Reduced riboflavin + NAD+ <=> Riboflavin + NADH + H+ (R09750, EC 1.5.1.41). Catalysed by NAD(P)H-flavin reductase: fre.
(S)-2-Aminobutanoate <=> 2-Oxobutanoate. (S)-2-Aminobutanoate + 2-Oxoglutarate <=> 2-Oxobutanoate + L-Glutamate (R10991, EC 2.6.1.42). Catalysed by branched-chain amino acid aminotransferase: ilvE.
(S)-2-Aminobutanoate <=> gamma-L-Glutamyl-L-2-aminobutyrate. ATP + L-Glutamate + (S)-2-Aminobutanoate <=> ADP + Orthophosphate + gamma-L-Glutamyl-L-2-aminobutyrate (R10993, EC 6.3.2.2). Catalysed by glutamate---cysteine ligase: gshA.
gamma-L-Glutamyl-L-2-aminobutyrate <=> Ophthalmate. ATP + gamma-L-Glutamyl-L-2-aminobutyrate + Glycine <=> ADP + Orthophosphate + Ophthalmate (R10994, EC 6.3.2.3). Catalysed by glutathione synthase: gshB.
H. pylori KDO2-lipid IVA <=> Stearoyl-KDO2-lipid IVA. Octadecanoyl-[acyl-carrier protein] + H. pylori KDO2-lipid IVA <=> Stearoyl-KDO2-lipid IVA + Acyl-carrier protein (R12193, EC 2.3.1.-). Catalysed by Kdo2-lipid IVA lauroyltransferase/acyltransferase: lpxL.
Acyl-[acyl-carrier protein] <=> Acyl phosphate. Acyl-[acyl-carrier protein] + Orthophosphate <=> Acyl phosphate + Acyl-carrier protein (R12240, EC 2.3.1.274). Catalysed by phosphate acyltransferase: plsX (KW548_13700).
Acyl-[acyl-carrier protein] + Malonyl-[acyl-carrier protein] <=> 3-Oxoacyl-[acyl-carrier protein] + CO2 + Acyl-carrier protein (R02768, EC 2.3.1.179, 2.3.1.41). Catalysed by 3-oxoacyl-[acyl-carrier-protein] synthase I: fabB; 3-oxoacyl-[acyl-carrier-protein] synthase II: fabF.

## Other genes on the map
ccoO (KW548_10175): cytochrome-c oxidase, cbb3-type subunit II [K00405]
ccoP (KW548_10165): cytochrome-c oxidase, cbb3-type subunit III [K00406]
KW548_10170: cytochrome c oxidase cbb3-type subunit IV [K00407]
petA (KW548_04890): ubiquinol-cytochrome c reductase iron-sulfur subunit [K00411; EC 7.1.1.8]
KW548_04895: ubiquinol-cytochrome c reductase cytochrome b subunit [K00412]
KW548_04900: ubiquinol-cytochrome c reductase cytochrome c1 subunit [K00413]
cydX (KW548_07640): cytochrome bd-I oxidase subunit CydX [K00424; EC 7.1.1.7]
atpF (KW548_02040): F0F1 ATP synthase subunit B [K02109]
atpE (KW548_02035): F0F1 ATP synthase subunit C [K02110]
atpA (KW548_02050): F0F1 ATP synthase subunit alpha [K02111; EC 7.1.2.2, 7.2.2.1]
atpD (KW548_02060): F0F1 ATP synthase subunit beta [K02112; EC 7.1.2.2, 7.2.2.1]
atpH (KW548_02045): F0F1 ATP synthase subunit delta [K02113]
atpC (KW548_02065): F0F1 ATP synthase subunit epsilon [K02114]
atpG (KW548_02055): F0F1 ATP synthase subunit gamma [K02115]
KW548_19015: cytochrome c oxidase assembly protein subunit 11 [K02258]
ctaD (KW548_19020): cytochrome c oxidase subunit I [K02274; EC 7.1.1.9]
coxB (KW548_19025): cytochrome c oxidase subunit II [K02275; EC 7.1.1.9]
cyoC (KW548_20210): cytochrome o ubiquinol oxidase subunit III [K02299]
cyoD (KW548_20205): cytochrome o ubiquinol oxidase subunit IV [K02300]
nagB (KW548_21655): glucosamine-6-phosphate deaminase [K02564; EC 3.5.99.6]
waaF (KW548_01225): lipopolysaccharide heptosyltransferase II [K02843; EC 2.4.99.24]
torC (KW548_07595): trimethylamine-N-oxide reductase (cytochrome c), cytochrome c-type subunit TorC [K03532]
torD (KW548_07460): TorA specific chaperone [K03533]
KW548_04960: peptidoglycan glycosyltransferase FtsI [K03587; EC 3.4.16.4]
KW548_03065: PBP1A family penicillin-binding protein [K05366; EC 2.4.99.28, 3.4.16.4]
KW548_05670: serine hydrolase [K07258; EC 3.4.16.4]
KW548_22530: D-alanyl-D-alanine carboxypeptidase [K07258; EC 3.4.16.4]
dacB (KW548_04630): serine-type D-Ala-D-Ala carboxypeptidase [K07259; EC 3.4.16.4, 3.4.21.-]
KW548_09715: lysine N(6)-hydroxylase/L-ornithine N(5)-oxygenase family protein [K10531; EC 1.14.13.195, 1.14.13.196]
KW548_04730: 2-(all-trans-polyprenyl)phenol 6-hydroxylase (prephenate) accessory factor UbiT [K24843]

## Modules complete in this genome
Valine/isoleucine biosynthesis, pyruvate => valine / 2-oxobutanoate => isoleucine (M00019)
Serine biosynthesis, glycerate-3P => serine (M00020)
Cysteine biosynthesis, serine => cysteine (M00021)
Tryptophan biosynthesis, chorismate => tryptophan (M00023)
Phenylalanine biosynthesis, chorismate => phenylpyruvate => phenylalanine (M00024)
Tyrosine biosynthesis, chorismate => HPP => tyrosine (M00025)
Riboflavin biosynthesis, plants and bacteria, GTP => riboflavin/FMN/FAD (M00125)
Tetrahydrofolate biosynthesis, GTP => THF (M00126)
Fumarate reductase, prokaryotes (M00150)
Ornithine biosynthesis, glutamate => ornithine (M00028)
Adenine ribonucleotide biosynthesis, IMP => ADP,ATP (M00049)
Guanine ribonucleotide biosynthesis, IMP => GDP,GTP (M00050)
Pyrimidine ribonucleotide biosynthesis, UMP => UDP/UTP,CDP/CTP (M00052)
Deoxyribonucleotide biosynthesis, ADP/GDP/CDP/UDP => dATP/dGTP/dCTP/dUTP (M00053)
beta-Oxidation, acyl-CoA synthesis (M00086)
CMP-KDO biosynthesis, ribulose-5P => CMP-KDO (M00063)
ADP-LDmanHep biosynthesis, sedoheptulose-7P => ADP-LDmanHep (M00064)
Cytochrome bd ubiquinol oxidase (M00153)
Tyrosine degradation, tyrosine => homogentisate (M00044)
Histidine degradation, histidine => N-formiminoglutamate => glutamate (M00045)
Citrate cycle, first carbon oxidation, oxaloacetate => 2-oxoglutarate (M00010)
Glycolysis, core module involving three-carbon compounds (M00002)
Gluconeogenesis, oxaloacetate => fructose-6P (M00003)
Pentose phosphate pathway (Pentose phosphate cycle) (M00004)
PRPP biosynthesis, ribose-5P => PRPP (M00005)
Pentose phosphate pathway, oxidative phase, glucose-6P => ribulose-5P (M00006)
Ubiquinone biosynthesis, prokaryotes, chorismate (+ polyprenyl-PP) => ubiquinol (M00117)
Glutathione biosynthesis, glutamate => glutathione (M00118)
Pentose phosphate pathway, non-oxidative phase, fructose-6P => ribose-5P (M00007)
Proline biosynthesis, glutamate => proline (M00015)
Lysine biosynthesis, succinyl-DAP pathway, aspartate => lysine (M00016)
Methionine biosynthesis, aspartate => homoserine => methionine (M00017)
Threonine biosynthesis, aspartate => homoserine => threonine (M00018)
Coenzyme A biosynthesis, pantothenate => CoA (M00120)
Heme biosynthesis, plants and bacteria, glutamate => heme (M00121)
Biotin biosynthesis, pimeloyl-ACP/CoA => biotin (M00123)
Cytochrome bc1 complex respiratory unit (M00151)
Betaine biosynthesis, choline => betaine (M00555)
Glycine cleavage system (M00621)
Isoleucine biosynthesis, threonine => 2-oxobutanoate => isoleucine (M00570)
Phosphate acetyltransferase-acetate kinase pathway, acetyl-CoA => acetate (M00579)
Fatty acid biosynthesis, elongation (M00083)
Pyruvate oxidation, pyruvate => acetyl-CoA (M00307)
beta-Oxidation (M00087)
Phosphatidylethanolamine (PE) biosynthesis, PA => PS => PE (M00093)
Glycogen biosynthesis, glucose-1P => glycogen/starch (M00854)
Lipoic acid biosynthesis, plants and bacteria, octanoyl-ACP => dihydrolipoyl-E2/H (M00881)
UDP-L-FucNAc biosynthesis, UDP-GlcNAc => UDP-L-FucNAc (M00923)
Proline degradation, proline => glutamate (M00970)
Guanine ribonucleotide degradation, GMP => Urate (M00959)
UDP-GlcNAc biosynthesis, prokaryotes, Fru-6P => UDP-GlcNAc (M00909)
Adenine ribonucleotide degradation, AMP => Urate (M00958)
Ubiquinone biosynthesis, O2-independent, prokaryotes, chorismate (+ polyprenyl-PP) => ubiquinol (M00989)
UDP-MurNAc biosynthesis, Fru-6P => UDP-MurNAc (M00995)
UDP-ManNAcA biosynthesis, UDP-GlcNAc => UDP-ManNAcA (M01014)

## Related pathways
Glycolysis / Gluconeogenesis; Citrate cycle (TCA cycle); Pentose phosphate pathway; Pentose and glucuronate interconversions; Fructose and mannose metabolism; Galactose metabolism; Fatty acid biosynthesis; Fatty acid degradation; Ubiquinone and other terpenoid-quinone biosynthesis; Oxidative phosphorylation; Arginine biosynthesis; Purine metabolism; Pyrimidine metabolism; Alanine, aspartate and glutamate metabolism; Glycine, serine and threonine metabolism; Monobactam biosynthesis; Cysteine and methionine metabolism; Valine, leucine and isoleucine degradation; Valine, leucine and isoleucine biosynthesis; Lysine biosynthesis; Lysine degradation; Arginine and proline metabolism; Carbapenem biosynthesis; Histidine metabolism; Tyrosine metabolism; Phenylalanine metabolism; Benzoate degradation; Tryptophan metabolism; Phenylalanine, tyrosine and tryptophan biosynthesis; Novobiocin biosynthesis; beta-Alanine metabolism; Taurine and hypotaurine metabolism; Phosphonate and phosphinate metabolism; Selenocompound metabolism; Cyanoamino acid metabolism; D-Amino acid metabolism; Glutathione metabolism; Starch and sucrose metabolism; Other glycan degradation; Amino sugar and nucleotide sugar metabolism; Streptomycin biosynthesis; Polyketide sugar unit biosynthesis; Acarbose and validamycin biosynthesis; Lipopolysaccharide biosynthesis; O-Antigen nucleotide sugar biosynthesis; Exopolysaccharide biosynthesis; Peptidoglycan biosynthesis; Teichoic acid biosynthesis; Glycerolipid metabolism; Inositol phosphate metabolism; Glycerophospholipid metabolism; alpha-Linolenic acid metabolism; Sphingolipid metabolism; Pyruvate metabolism; Chloroalkane and chloroalkene degradation; Naphthalene degradation; Aminobenzoate degradation; Glyoxylate and dicarboxylate metabolism; Nitrotoluene degradation; Propanoate metabolism; Styrene degradation; Butanoate metabolism; C5-Branched dibasic acid metabolism; One carbon pool by folate; Methane metabolism; Thiamine metabolism; Riboflavin metabolism; Vitamin B6 metabolism; Nicotinate and nicotinamide metabolism; Pantothenate and CoA biosynthesis; Biotin metabolism; Lipoic acid metabolism; Folate biosynthesis; Porphyrin metabolism; Terpenoid backbone biosynthesis; Pinene, camphor and geraniol degradation; Nitrogen metabolism; Sulfur metabolism; Caprolactam degradation; Biosynthesis of various other secondary metabolites; Biosynthesis of various plant secondary metabolites; Biosynthesis of unsaturated fatty acids; Biosynthesis of siderophore group nonribosomal peptides
